1496.5105.PATRIC.KEGGprot.bhi (csbl/cdifficile_diet_interactions): Ascorbate and aldarate metabolism
Organism: an organism or community that the file does not name
5 reactions and 14 genes.
The model file names no subsystems; reactions are grouped by the subsystem or pathway that their identifiers have in BiGG, VMH, KEGG or MetaCyc, so a group may be only a fragment of its pathway.
Identifiers like cdf:CD630_36290 are KEGG genes, often of other species, which seem to stand in for this genome's matching genes.

- L-Ascorbate + Protein N-pros-phosphohistidine <=> L-Ascorbate 6-phosphate + Protein histidine in the cytosol. rxn07486 (EC 2.7.1.69), encoded by cdf:CD630_36290 or pih:UB51_09680 or crn:CAR_c15250 or pdf:CD630DERM_25530 or cdf:CD630_36300 or stb:SGPB_1907 or bcir:C2I06_15950 or cdf:CD630_25550 or sga:GALLO_2114 or dpm:FNV33_02195.
- Glucurone + 2 H2O + NAD <=> D-Glucarate + NADH + 3 H+ in the cytosol. D-Glucuronolactone:NAD+ oxidoreductase (EC 1.2.1.3), encoded by cdf:CD630_22060.
- 5-Dehydro-4-deoxy-D-glucarate <=> Tartronate semialdehyde + Pyruvate in the cytosol. 5-Dehydro-4-deoxy-D-glucarate tartronate-semialdehyde-lyase (EC 4.1.2.20), encoded by cdc:CD196_1881.
- Pyruvate + Tartronate semialdehyde <=> 2-Dehydro-3-deoxy-D-glucarate in the cytosol. rxn02346 (EC 4.1.2.20), encoded by cdc:CD196_1881.
- L-Galactose + NAD <=> L-Galactono-1,4-lactone + NADH + H+ in the cytosol. L-Galactose:Nad+ 1-Oxidoreductase (EC 1.1.1.122, 1.1.1.316), encoded by pbk:Back11_08380 or rxy:Rxyl_3006.

Genes: cdf:CD630_36290, pih:UB51_09680, crn:CAR_c15250, pdf:CD630DERM_25530, cdf:CD630_36300, stb:SGPB_1907, bcir:C2I06_15950, cdf:CD630_25550, sga:GALLO_2114, dpm:FNV33_02195, cdf:CD630_22060, cdc:CD196_1881, pbk:Back11_08380, rxy:Rxyl_3006